One subsystem of AGORA2 Escherichia coli BCE008 MS 13, a genome-scale metabolic model of Escherichia coli BCE008 MS 13, version 2.01: 9 reactions and 8 genes.

reaction | equation | compartment | EC | gene rule | PMID
1-Phosphatidyl-1D-Myo-Inositol-3, 4-Bisphosphate 4-Phosphohydrolase | H2O + 1-phosphatidyl-1D-myo-inositol 3,4-bisphosphate(5-) => 1-phosphatidyl-1D-myo-inositol 3-phosphate(3-) + phosphate | cytosol | 3.1.3.66 | ECBCE008MS13_RS00325 | -
Inositol-1, 4, 5-Trisphosphate 3-Kinase | ATP + 1D-myo-inositol 1,4,5-trisphosphate(6-) => ADP + H+ + 1D-myo-inositol 1,3,4,5-tetrakisphosphate(8-) | cytosol | - | ECBCE008MS13_RS18605 or WP_001408861.1 | -
Myo-Inositol 1-Phosphatase | H2O + 1D-myo-inositol 1-phosphate(2-) => myo-inositol + phosphate | cytosol | 3.1.3.25 | ECBCE008MS13_RS09820 | -
Inositol-3, 4-Bisphosphate 4-Phosphatase | H2O + 1D-myo-Inositol 3,4-bisphosphate => 1D-myo-inositol 3-phosphate(2-) + phosphate | cytosol | 3.1.3.66 | ECBCE008MS13_RS00325 | -
Myo-Inositol 3-Phosphatase | H2O + 1D-myo-inositol 3-phosphate(2-) => myo-inositol + phosphate | cytosol | 3.1.3.25 | ECBCE008MS13_RS09820 | -
Myo-Inositol 4-Phosphatase | H2O + 1D-myo-inositol 4-phosphate(2-) => myo-inositol + phosphate | cytosol | 3.1.3.25 | ECBCE008MS13_RS09820 | -
myo-Inositol-hexakisphosphate 6-phosphohydrolase | H2O + myo-inositol hexakisphosphate(12-) <=> myo-inositol 1,3,4,5,6-pentakisphosphate(10-) + phosphate | cytosol | - | WP_001132955.1 or ECBCE008MS13_RS22735 | -
Phosphatidylinositol-3,4,5-trisphosphate 3-phosphohydrolase | H2O + 1-phosphatidyl-1D-myo-inositol 3,4,5-trisphosphate(7-) <=> phosphatidylinositol 4,5-bisphosphate + phosphate | cytosol | - | WP_000491496.1 | -
ATP:1-phosphatidyl-1D-myo-inositol-4-phosphate 5-phosphotransferase | ATP + 1-phosphatidyl-1D-myo-inositol 4-phosphate(3-) <=> ADP + H+ + phosphatidylinositol 4,5-bisphosphate | cytosol | - | WP_000818618.1 | -

Subsystem: Inositol phosphate metabolism